Starch and Sucrose Metabolism (SMP0446557)

Organism: Barnesiella intestinihominis YIT 11860
Category: Metabolite Pathway / Metabolic
Propagated by homology from SMP0000958

Description:
The metabolism of starch and sucrose begins with D-fructose interacting with a D-glucose in a reversible reaction through a maltodextrin glucosidase resulting in a water molecule and a sucrose. D-fructose is phosphorylated through an ATP driven fructokinase resulting in the release of an ADP, a hydrogen ion and a Beta-D-fructofuranose 6-phosphate. This compound can also be introduced into the cytoplasm through either a mannose PTS permease or a hexose-6-phosphate:phosphate antiporter. The Beta-D-fructofuranose 6-phosphate is isomerized through a phosphoglucose isomerase resulting in a Beta-D-glucose 6-phosphate. This compound can also be incorporated by glucose PTS permease or a hexose-6-phosphate:phosphate antiporter. The beta-D-glucose 6 phosphate can also be produced by a D-glucose being phosphorylated by an ATP-driven glucokinase resulting in a ADP, a hydrogen ion and a Beta-D-glucose 6 phosphate. The beta-D-glucose can produce alpha-D-glucose-1-phosphate by two methods: 1.-Beta-D-glucose is isomerized into an alpha-D-Glucose 6-phosphate and then interacts in a reversible reaction through a phosphoglucomutase-1 resulting in a alpha-D-glucose-1-phosphate. 2.-Beta-D-glucose interacts with a putative beta-phosphoglucomutase resulting in a Beta-D-glucose 1-phosphate. Beta-D-glucose 1-phosphate can be incorporated into the cytoplasm through a glucose PTS permease. This compound is then isomerized into a Alpha-D-glucose-1-phosphate The beta-D-glucose can cycle back into a D-fructose by first interacting with D-fructose in a reversible reaction through a Polypeptide: predicted glucosyltransferase resulting in the release of a phosphate and a sucrose. The sucrose then interacts in a reversible reaction with a water molecule through a maltodextrin glucosidase resulting in a D-glucose and a D-fructose. Alpha-D-glucose-1-phosphate can produce glycogen in by two different sets of reactions: 1.-Alpha-D-glucose-1-phosphate interacts with a hydrogen ion and an ATP through a glucose-1-phosphate adenylyltransferase resulting in a pyrophosphate and an ADP-glucose. The ADP-glucose then interacts with an amylose through a glycogen synthase resulting in the release of an ADP and an Amylose. The amylose then interacts with 1,4-α-glucan branching enzyme resulting in glycogen 2.- Alpha-D-glucose-1-phosphate interacts with amylose through a maltodextrin phosphorylase resulting in a phosphate and a glycogen. Alpha-D-glucose-1-phosphate can also interacts with UDP-galactose through a galactose-1-phosphate uridylyltransferase resulting in a galactose 1-phosphate and a Uridine diphosphate glucose. The UDP-glucose then interacts with an alpha-D-glucose 6-phosphate through a trehalose-6-phosphate synthase resulting in a uridine 5'-diphosphate, a hydrogen ion and a Trehalose 6- phosphate. The latter compound can also be incorporated into the cytoplasm through a trehalose PTS permease. Trehalose interacts with a water molecule through a trehalose-6-phosphate phosphatase resulting in the release of a phosphate and an alpha,alpha-trehalose.The alpha,alpha-trehalose can also be obtained from glycogen being metabolized through a glycogen debranching enzyme resulting in a the alpha, alpha-trehalose. This compound ca then be hydrated through a cytoplasmic trehalase resulting in the release of an alpha-D-glucose and a beta-d-glucose. Alpha-D-glucose-1-phosphate can be metabolized to produce dTDP-Beta-L-rhamnose. This happens by Alpha-D-glucose-1-phosphate reacting with a dTTP and a hydrogen ion through a dTDP-glucose pyrophosphorylase resulting in the release of a pyrophosphate and a dTDP-alpha-D-glucose. This coumpound in turn reacts with a dTDP-glucose 4,6-dehydratase resulting in the release of a water molecule and a dTDP-4-dehydro-6-deoxy-alpha-D-glucopyranose. The latter compound reacts with a dTDP-4-dehydrorhamnose 3,5-epimerase resulting in the release of a dTDP-4-dehydro-beta-L-rhamnose. This compound in turn gets metabolized by a NADPH dependent dTDP-4-dehydrorhamnose reductase resulting in a release of a NADP and a dTDP-beta-L-rhamnose Glycogen is then metabolized by reacting with a phosphate through a glycogen phosphorylase resulting in a alpha-D-glucose-1-phosphate and a dextrin. The dextrin is then hydrated through a glycogen phosphorylase-limit dextrin α-1,6-glucohydrolase resulting in the release of a debranched limit dextrin and a maltotetraose. This compound can also be incorporated into the cytoplasm through a maltose ABC transporter. The maltotetraose interacts with a phosphate through a maltodextrin phosphorylase releasing a alpha-D-glucose-1-phosphate and a maltotriose. The maltotriose can also be incorporated through a maltose ABC transporter. The maltotriose can then interact with water through a maltodextrin glucosidase resulting in a D-glucose and a D-maltose. D-maltose can also be incorporated through a maltose ABC transporter The D-maltose can then interact with a maltotriose through a amylomaltase resulting in a maltotetraose and a D-glucose. The D-glucose is then phosphorylated through an ATP driven glucokinase resulting in a hydrogen ion, an ADP and a Beta-D-glucose 6-phosphate